One subsystem of Gut microbiome atlas model msp_1567, a genome-scale metabolic model of Clostridium disporicum (metagenomic species pangenome msp_1567): 3 reactions.
The model file names no subsystems; reactions are grouped by the subsystem or pathway that their identifiers have in BiGG, VMH, KEGG or MetaCyc, so a group may be only a fragment of its pathway.

1. Propane-1,2-diol hydro-lyase, EC 4.2.1.28
   1,2-Propanediol => H2O + Propanal  (cytosol)

2. Acetyl-CoA:formate C-acetyltransferase, EC 2.3.1.54
   CoA + 2-Oxobutyrate => Formate + Propionyl-CoA  (cytosol)

3. acetyl-CoA:phosphate acetyltransferase, EC 2.3.1.8
   Phosphate + H+ + Propionyl-CoA <=> CoA + Propionyl phosphate  (cytosol)

Subsystem: Propanoate metabolism